# Cardiolipin Biosynthesis CL(14:0/15:0/i-17:0/i-17:0) (SMP0273995)

Organism: Mus musculus
Category: Metabolite Pathway / Metabolic

## Summary
Cardiolipin (CL) is an important component of the inner mitochondrial membrane where it constitutes about 20% of the total lipid composition. It is essential for the optimal function of numerous enzymes that are involved in mitochondrial energy metabolism (Wikipedia). Cardiolipin biosynthesis occurs mainly in the mitochondria, but there also exists an alternative synthesis route for CDP-diacylglycerol that takes place in the endoplasmic reticulum. This second route may supplement this pathway. All membrane-localized enzymes are coloured dark green in the image. First, dihydroxyacetone phosphate (or glycerone phosphate) from glycolysis is used by the cytosolic enzyme glycerol-3-phosphate dehydrogenase [NAD(+)] to synthesize sn-glycerol 3-phosphate. Second, the mitochondrial outer membrane enzyme glycerol-3-phosphate acyltransferase esterifies an acyl-group to the sn-1 position of sn-glycerol 3-phosphate to form 1-acyl-sn-glycerol 3-phosphate (lysophosphatidic acid or LPA). Third, the enzyme 1-acyl-sn-glycerol-3-phosphate acyltransferase converts LPA into phosphatidic acid (PA or 1,2-diacyl-sn-glycerol 3-phosphate) by esterifying an acyl-group to the sn-2 position of the glycerol backbone. PA is then transferred to the inner mitochondrial membrane to continue cardiolipin synthesis. Fourth, magnesium-dependent phosphatidate cytidylyltransferase catalyzes the conversion of PA into CDP-diacylglycerol. Fifth, CDP-diacylglycerol--glycerol-3-phosphate 3-phosphatidyltransferase synthesizes phosphatidylglycerophosphate (PGP). Sixth, phosphatidylglycerophosphatase and protein-tyrosine phosphatase dephosphorylates PGP to form phosphatidylglycerol (PG). Last, cardiolipin synthase catalyzes the synthesis of cardiolipin by transferring a phosphatidyl group from a second CDP-diacylglycerol to PG. It requires a divalent metal cation cofactor.

## References
PMID 3027100, PMID 3755721, PMID 3015943, PMID 1721057, PMID 16682971, PMID 16141072